Sulfur metabolism in Acinetobacter baumannii AB0057
Subsystem of AGORA2 Acinetobacter baumannii AB0057, a genome-scale metabolic model of Acinetobacter baumannii AB0057, version 2.01. It holds 10 reactions and 14 genes.

1. Adenosine phosphosulfate reductase (2-demethylmenaquinone)
   2-Demethylmenaquinol 8 + Phosphoadenosine phosphosulfate → 2-Demethylmenaquinone 8 + 2 proton + adenosine 3,5-bismonophosphate(4-) + Sulfite  (cytosol)
   Genes: 480119.5.peg.1893 and 480119.5.peg.1894

2. AMP,sulfite:(FAD) oxidoreductase, EC 1.8.99.2
   AMP + Flavin adenine dinucleotide oxidized + 2 proton + Sulfite ⇌ 5-adenylyl sulfate(2-) + Flavin adenine dinucleotide reduced  (cytosol)
   Genes: g.1744.peg.931 and g.1744.peg.376

3. sulfite reductase (NADPH2), EC 1.8.1.2
   5 proton + 3 Nicotinamide adenine dinucleotide phosphate - reduced + Sulfite → 3 Water + Hydrogen sulfide + 3 Nicotinamide adenine dinucleotide phosphate  (cytosol)
   Genes: 480119.5.3217_14.peg

4. Thiosulfate thiol sulfurtransferase
   2 Reduced glutathione + thiosulfate(2-) ⇌ Oxidized glutathione + Hydrogen sulfide + Sulfite  (cytosol)
   Genes: g.1744.peg.728

5. Adenosine phosphosulfate reductase (Menaquinol), EC 1.8.4.8
   Menaquinol 8 + Phosphoadenosine phosphosulfate → 2 proton + Menaquinone 8 + adenosine 3,5-bismonophosphate(4-) + Sulfite  (cytosol)
   Genes: 480119.5.3144_12.peg

6. Sulfate adenyltransferase, EC 2.7.7.4
   ATP + GTP + Water + sulfate → 5-adenylyl sulfate(2-) + GDP + hydrogenphosphate + Diphosphate  (cytosol)
   Genes: 480119.5.peg.1057 or 480119.5.peg.1058

7. Taurine dioxygenase, EC 1.14.11.17
   2-Oxoglutarate + O2 + Taurine → Aminoacetaldehyde + Carbon dioxide + proton + Sulfite + Succinate  (cytosol)
   Genes: g.1744.peg.397

8. FMN-dependent monooxygenase taurine
   Reduced FMN + O2 + Taurine → Aminoacetaldehyde + FMN + Water + proton + Sulfite  (cytosol)
   Genes: g.1744.peg.3432

9. AMP,sulfite:thioredoxin-disulfide oxidoreductase(adenosine-5-phosphosulfate-forming), EC 1.8.4.10
   Water + Phosphoadenosine phosphosulfate + Reduced thioredoxin → AMP + 2 proton + hydrogenphosphate + Sulfite + Oxidized thioredoxin  (cytosol)
   Genes: g.1744.peg.2236 and g.1744.peg.2236

10. Thioredoxin reductase (EC 1.8.1.9)
   proton + Nicotinamide adenine dinucleotide phosphate - reduced + Oxidized thioredoxin ⇌ Nicotinamide adenine dinucleotide phosphate + Reduced thioredoxin  (cytosol)
   Genes: g.1744.peg.1630 or g.1744.peg.3435

Genes: g.1744.peg.931, g.1744.peg.376, 480119.5.peg.1893, 480119.5.peg.1894, 480119.5.3144_12.peg, g.1744.peg.2236, 480119.5.peg.1057, 480119.5.peg.1058, 480119.5.3217_14.peg, g.1744.peg.397, g.1744.peg.3432, g.1744.peg.1630, g.1744.peg.3435, g.1744.peg.728